Pathway: Mismatch repair - Sulfurospirillum diekertiae ACSTCE
KEGG pathway sult03430
Organism: Sulfurospirillum diekertiae ACSTCE (Prokaryotes > Bacteria > Campylobacterota > Sulfurospirillum)
Genes are placed on KEGG's reference pathway by orthology. The organism may not use every step.
Only part of this genome's gene assignments is listed here.
Class: Genetic Information Processing > Replication and repair

Genes
ligA (FA592_01175): DNA ligase (NAD+) [K01972; EC 6.5.1.2]
dnaE (FA592_10855): DNA polymerase III subunit alpha [K02337; EC 2.7.7.7]
FA592_11970: DNA polymerase III subunit delta [K02340; EC 2.7.7.7]
FA592_09810: DNA polymerase III subunit gamma/tau [K02343; EC 2.7.7.7]
FA592_10765: DNA mismatch repair protein [K03555]
FA592_08710: exodeoxyribonuclease VII large subunit [K03601; EC 3.1.11.6]
xseB (FA592_10020): exodeoxyribonuclease VII small subunit [K03602; EC 3.1.11.6]
FA592_02595: UvrD-helicase domain-containing protein [K03657; EC 5.6.2.4]
recJ (FA592_07465): single-stranded-DNA-specific exonuclease [K07462; EC 3.1.-.-]
FA592_12260: 3'-5' exonuclease [K10857; EC 3.1.11.-]
